Glyoxylate and dicarboxylate metabolism in Ruminococcus sp. SR1/5
Subsystem of Path2Models BMID000000142583, a genome-scale metabolic model of Ruminococcus sp. SR1/5. It holds 8 reactions and 13 genes.
The model assigns no subsystems; reactions are grouped by the KEGG pathway of their KEGG reaction, so a group may be only a fragment of its pathway. Arrows are two-way because the pipeline did not curate directions.

- H2O + cis-aconitate(3-) ⇌ isocitrate(3-) in the intracellular. isocitrate hydro-lyase (cis-aconitate-forming) (EC 4.2.1.3), encoded by CK1_24610.
- H2O + cis-aconitate(3-) ⇌ citrate in the intracellular. citrate hydro-lyase (cis-aconitate-forming) (EC 4.2.1.3, 4.2.1.4), encoded by CK1_24610.
- H2O + acetyl-CoA(4-) + oxaloacetate ⇌ H(+) + CoA + citrate in the intracellular. acetyl-CoA:oxaloacetate C-acetyltransferase (thioester-hydrolysing) (EC 2.3.3.1, 2.3.3.3, 4.1.3.7), encoded by CK1_01560 or CK1_10810.
- H(+) + L-glutamine zwitterion + ADP + phosphate ⇌ NH4(+) + ATP + L-glutamate in the intracellular. L-Glutamate:ammonia ligase (ADP-forming) (EC 6.3.1.2), encoded by CK1_18140 or CK1_18210.
- H(+) + 3-phospho-D-glycerate + ADP ⇌ D-glycerate + ATP in the intracellular. ATP:(R)-glycerate 3-phosphotransferase (EC 2.7.1.31), encoded by CK1_15500.
- pyruvate + glyoxylate ⇌ 4-hydroxy-2-oxoglutarate(2-) in the intracellular. 4-hydroxy-2-oxoglutarate glyoxylate-lyase (pyruvate-forming) (EC 4.1.1.3, 4.1.2.14, 4.1.3.16), encoded by CK1_32450.
- H2O + oxaloacetate ⇌ L-tartrate in the intracellular. (R,R)-tartrate hydro-lyase (oxaloacetate-forming) (EC 4.2.1.32, 4.2.1.81), encoded by CK1_26540 or CK1_26550.
- H2O + 2-phosphonatoglycolate(3-) ⇌ glycolate + phosphate in the intracellular. 2-Phosphoglycolate phosphohydrolase (EC 3.1.3.18), encoded by CK1_04740 or CK1_04910 or CK1_19850 or CK1_34080.